TRUNC_100 (petemeng/metagenomics-best-practices): sucrose degradation VII (sucrose 3-dehydrogenase)
Organism: an organism or community that the file does not name
3 reactions and 1 gene.

reaction | equation | compartment | EC | gene rule | PMID
rxn00547_c0: ATP:D-fructose 6-phosphotransferase | ATP + D-Fructose -> H+ + ADP + D-fructose-6-phosphate | cytosol | 2.7.1.1, 2.7.1.2 | TRUNC_100__k141_12914_18 | -
rxn15081_c0: ATP:D-fructose 6-phosphotransferase | ATP + D-Fructose -> H+ + ADP + 6-O-phosphonato-beta-D-fructofuranose | cytosol | 2.7.1.1, 2.7.1.2 | TRUNC_100__k141_12914_18 | -
rxn15435_c0: ATP:D-fructose 6-phosphotransferase | ATP + FRUCTOSE -> H+ + ADP + 6-O-phosphonato-beta-D-fructofuranose | cytosol | 2.7.1.1, 2.7.1.2 | TRUNC_100__k141_12914_18 | -